Cardiolipin Biosynthesis CL(i-14:0/17:0/19:0/24:0) (SMP0690892)

Organism: Rattus norvegicus
Category: Metabolite Pathway / Metabolic
Propagated by homology from SMP0237438

Description
Cardiolipin (CL) is an important component of the inner mitochondrial membrane where it constitutes about 20% of the total lipid composition. It is essential for the optimal function of numerous enzymes that are involved in mitochondrial energy metabolism (Wikipedia). Cardiolipin biosynthesis occurs mainly in the mitochondria, but there also exists an alternative synthesis route for CDP-diacylglycerol that takes place in the endoplasmic reticulum. This second route may supplement this pathway. All membrane-localized enzymes are coloured dark green in the image. First, dihydroxyacetone phosphate (or glycerone phosphate) from glycolysis is used by the cytosolic enzyme glycerol-3-phosphate dehydrogenase [NAD(+)] to synthesize sn-glycerol 3-phosphate. Second, the mitochondrial outer membrane enzyme glycerol-3-phosphate acyltransferase esterifies an acyl-group to the sn-1 position of sn-glycerol 3-phosphate to form 1-acyl-sn-glycerol 3-phosphate (lysophosphatidic acid or LPA). Third, the enzyme 1-acyl-sn-glycerol-3-phosphate acyltransferase converts LPA into phosphatidic acid (PA or 1,2-diacyl-sn-glycerol 3-phosphate) by esterifying an acyl-group to the sn-2 position of the glycerol backbone. PA is then transferred to the inner mitochondrial membrane to continue cardiolipin synthesis. Fourth, magnesium-dependent phosphatidate cytidylyltransferase catalyzes the conversion of PA into CDP-diacylglycerol. Fifth, CDP-diacylglycerol--glycerol-3-phosphate 3-phosphatidyltransferase synthesizes phosphatidylglycerophosphate (PGP). Sixth, phosphatidylglycerophosphatase and protein-tyrosine phosphatase dephosphorylates PGP to form phosphatidylglycerol (PG). Last, cardiolipin synthase catalyzes the synthesis of cardiolipin by transferring a phosphatidyl group from a second CDP-diacylglycerol to PG. It requires a divalent metal cation cofactor.

References
PMID 15057822, PMID 22673903, PMID 15489334, PMID 15632090